Unassigned in Helicobacter pylori Hp H 27
Subsystem of AGORA2 Helicobacter pylori Hp H 27, a genome-scale metabolic model of Helicobacter pylori Hp H 27, version 2.01. It holds 4 reactions and 3 genes.
Reactions are grouped by the subsystem they have in other AGORA2 strains.

1. Propanoate:CoA ligase (AMP-forming) irreversible (r0318i)
   ATP + H+ + Propionate -> Propinol adenylate + Diphosphate  (cytoplasm)
   Genes: WP_001175413.1 or AYS45_RS05110

2. Propinol Adenylate:Coa Ligase (AMP-Forming) Ec:6.2.1.17 Ec:6.2.1.1 (r0220)
   Propinol adenylate + CoA <-> AMP + H+ + Propanoyl-CoA  (cytoplasm)
   Genes: AYS45_RS05110 or WP_001175413.1

3. Isocitrate:NADP+ Oxidoreductase (Decarboxylating) Ec:1.1.1.42 (r0422)
   Isocitrate + NADP+ <-> oxalatosuccinate(3-) + H+ + NADPH  (cytoplasm)
   Genes: AYS45_RS01150

4. Oxalosuccinate:NADP+ Oxidoreductase (Decarboxylating) Ec:1.1.1.42 (r0082)
   oxalatosuccinate(3-) + H+ -> 2-Oxoglutarate + CO2  (cytoplasm)
   Genes: AYS45_RS01150